Arginine and proline metabolism in Streptococcus agalactiae GB00884
Subsystem of AGORA2 Streptococcus agalactiae GB00884, a genome-scale metabolic model of Streptococcus agalactiae GB00884, version 2.01. It holds 18 reactions and 25 genes.

- 1-Pyrroline-4-hydroxy-2-carboxylate + H2O + H+ <=> 2,5-Dioxopentanoate + Ammonium in the cytosol. 1-Pyrroline-4-hydroxy-2-carboxylate aminohydrolase (decyclizing) (EC 3.5.4.22), encoded by SAG0344_RS113875.
- 5-Deoxyadenosine + H2O => 5-deoxyribose + Adenine in the cytosol. 5-deoxyadenosine nuclosidase, no gene assigned.
- S-Adenosyl-L-methionine + H+ => S-Adenosylmethioninamine + CO2 in the cytosol. Adenosylmethionine Decarboxylase (EC 4.1.1.50), no gene assigned.
- 4-Aminobutanoate + L-arginine <=> 4-Guanidinobutanoate + Ornithine in the cytosol. L-Arginine:glycine amidinotransferase, encoded by SAG0344_RS114865 or fsa or SAG0344_RS112685.
- 2-Oxoglutarate + Ornithine => L-Glutamate 5-semialdehyde + L-glutamate in the cytosol. ornithine transaminase (EC 2.6.1.13), no gene assigned.
- ATP + L-glutamate => ADP + L-Glutamate 5-phosphate in the cytosol. glutamate 5-kinase (EC 2.7.2.11), encoded by 1154935.3.1798.peg.
- L-arginine + H2O => L-citrulline + Ammonium in the cytosol. Arginine deiminase (EC 3.5.3.6), encoded by (SAG0344_RS116155 or WP_000194841.1) or (SAG0344_RS116155 or WP_000194841.1).
- ATP + CO2 + Ammonium <=> ADP + Carbamoyl phosphate + 2 H+ in the cytosol. Carbamate kinase (EC 2.7.2.2), encoded by SAG0344_RS116140 or arcC or SAG0344_RS116340 or WP_000237848.1.
- N(2)-acetyl-L-ornithine + Carbamoyl phosphate => N-Acetyl-L-citrulline + phosphate in the cytosol. N-acetylornithine carbamoyltransferase (EC 2.1.3.9), encoded by QOR44_RS01290 or tkt or QOR44_RS01285 or SAG0344_RS112425.
- creatinine + H2O + H+ <=> N-Methylhydantoin + Ammonium in the cytosol. Creatinine iminohydrolase, encoded by SAG0344_RS113885.
- 2-Oxoglutarate + erythro-4-hydroxy-L-glutamate(1-) => 4-hydroxy-2-oxoglutarate(2-) + L-glutamate in the cytosol. L-Erythro-4-Hydroxyglutamate:2-Oxoglutarate Aminotransferase (EC 2.6.1.1), encoded by SAG0344_RS111855 or QOR44_RS02875.
- 4-hydroxy-2-oxoglutarate(2-) <=> glyoxylate + Pyruvate in the cytosol. 2-dehydro-3-deoxy-phosphogluconate aldolase (EC 4.1.2.14), encoded by ((SAG0344_RS113650 or SAG0344_RS115090) and (SAG0344_RS113650 or SAG0344_RS115090)) or (SAG0344_RS115090 or SAG0344_RS113650).
- gamma-glutamyl-gamma-butyraldehyde + H2O + NADP+ <=> gamma-glutamyl-gamma aminobutyric acid + 2 H+ + NADPH in the cytosol. gamma-glutamyl-gamma aminobutyric acid dehydrogenase (EC 1.2.1.-), encoded by SAG0344_RS115395 or WP_000542446.1.
- gamma-glutamyl-gamma-butyraldehyde + H2O + NAD+ <=> gamma-glutamyl-gamma aminobutyric acid + 2 H+ + NADH in the cytosol. Gamma-glutamyl-gamma aminobutyric acid dehydrogenase, NAD (EC 1.2.1.-), encoded by WP_000542446.1 or SAG0344_RS115395.
- 5-Methylthioadenosine + H2O => 5-Methylthio-D-ribose + Adenine in the cytosol. methylthioadenosine nucleosidase (EC 3.2.2.16), encoded by SAG0344_RS115850 and SAG0344_RS115850.
- NADP+ + L-proline <=> 1-Pyrroline-5-carboxylate + 2 H+ + NADPH in the cytosol. L-ProlineNADP+ 5-oxidoreductase (EC 1.5.1.2), encoded by SAG0344_RS113280 or WP_001865901.1.
- NAD+ + L-proline => 1-Pyrroline-5-carboxylate + 2 H+ + NADH in the cytosol. L-ProlineNAD+ 5-Oxidoreductase (EC 1.5.1.2, 1.5.99.8), encoded by WP_001865901.1 or SAG0344_RS113280.
- 2 H2O + 2 H+ + N2-Succinyl-L-arginine => CO2 + 2 Ammonium + N2-Succinyl-L-ornithine in the cytosol. Succinylarginine dihydrolase (EC 2.6.1.69), encoded by SAG0344_RS116155 or WP_000194841.1.